# Cardiolipin Biosynthesis CL(12:0/i-15:0/i-19:0/i-24:0) (SMP0194127)

Organism: Homo sapiens
Category: Metabolite Pathway / Metabolic

## Summary
Cardiolipin (CL) is an important component of the inner mitochondrial membrane where it constitutes about 20% of the total lipid composition. It is essential for the optimal function of numerous enzymes that are involved in mitochondrial energy metabolism (Wikipedia). Cardiolipin biosynthesis occurs mainly in the mitochondria, but there also exists an alternative synthesis route for CDP-diacylglycerol that takes place in the endoplasmic reticulum. This second route may supplement this pathway. All membrane-localized enzymes are coloured dark green in the image. First, dihydroxyacetone phosphate (or glycerone phosphate) from glycolysis is used by the cytosolic enzyme glycerol-3-phosphate dehydrogenase [NAD(+)] to synthesize sn-glycerol 3-phosphate. Second, the mitochondrial outer membrane enzyme glycerol-3-phosphate acyltransferase esterifies an acyl-group to the sn-1 position of sn-glycerol 3-phosphate to form 1-acyl-sn-glycerol 3-phosphate (lysophosphatidic acid or LPA). Third, the enzyme 1-acyl-sn-glycerol-3-phosphate acyltransferase converts LPA into phosphatidic acid (PA or 1,2-diacyl-sn-glycerol 3-phosphate) by esterifying an acyl-group to the sn-2 position of the glycerol backbone. PA is then transferred to the inner mitochondrial membrane to continue cardiolipin synthesis. Fourth, magnesium-dependent phosphatidate cytidylyltransferase catalyzes the conversion of PA into CDP-diacylglycerol. Fifth, CDP-diacylglycerol--glycerol-3-phosphate 3-phosphatidyltransferase synthesizes phosphatidylglycerophosphate (PGP). Sixth, phosphatidylglycerophosphatase and protein-tyrosine phosphatase dephosphorylates PGP to form phosphatidylglycerol (PG). Last, cardiolipin synthase catalyzes the synthesis of cardiolipin by transferring a phosphatidyl group from a second CDP-diacylglycerol to PG. It requires a divalent metal cation cofactor.

## Proteins
Glycerol-3-phosphate dehydrogenase [NAD(+)], cytoplasmic (GPD1, P21695); 1-Acyl-sn-glycerol-3-phosphate acyltransferase epsilon (AGPAT5, Q9NUQ2); Phosphatidate cytidylyltransferase 2 (CDS2, O95674); CDP-diacylglycerol--glycerol-3-phosphate 3-phosphatidyltransferase, mitochondrial (PGS1, Q32NB8); Phosphatidylglycerophosphatase and protein-tyrosine phosphatase 1 (PTPMT1, Q8WUK0); Cardiolipin synthase (CRLS1, Q9UJA2); Glycerol-3-phosphate acyltransferase

## Genes in the diagram
GPAM

## Metabolites
CDP-DG(i-19:0/i-24:0); Coenzyme A; Cytidine monophosphate; Cytidine triphosphate; Dihydroxyacetone phosphate; Glycerol 3-phosphate; Hydrogen Ion; Isopentadecanoyl-CoA; Lauroyl-CoA; LysoPA(12:0/0:0); NAD; NADH; PG(16:0/16:0); Phosphate; Pyrophosphate; Water

## Reactions among these elements
1. Dihydroxyacetone phosphate + NADH => Glycerol 3-phosphate + NAD; catalyst: Glycerol-3-phosphate dehydrogenase [NAD(+)], cytoplasmic (GPD1)
2. Lauroyl-CoA + Glycerol 3-phosphate => Coenzyme A + LysoPA(12:0/0:0); catalyst: Glycerol-3-phosphate acyltransferase (GPAM), glycerol-3-phosphate acyltransferase

## References
PMID 16678169, PMID 21173190, PMID 22409430, PMID 16460752, PMID 24549054, PMID 7772607, PMID 14702039, PMID 17974005